Carbon fixation pathways in prokaryotes - Psychrobacter sp. AntiMn-1
KEGG pathway psya00720
Organism: Psychrobacter sp. AntiMn-1 (Prokaryotes > Bacteria > other Gammaproteobacteria > Psychrobacter)
Projected from a reference pathway through KEGG orthologs, so not all of it need apply to this organism.
Class: Metabolism > Energy metabolism

Phosphate acetyltransferase-acetate kinase pathway, acetyl-CoA => acetate (module M00579, complete in this genome)
1) Acetyl-CoA <=> Acetyl phosphate. Acetyl-CoA + Orthophosphate <=> CoA + Acetyl phosphate (R00230, EC 2.3.1.8). Catalysed by phosphate acetyltransferase: AOT82_1551.
2) Acetyl phosphate <=> Acetate. ATP + Acetate <=> ADP + Acetyl phosphate (R00315, EC 2.7.2.1). Catalysed by acetate kinase: AOT82_1550.

Reductive citrate cycle (Arnon-Buchanan cycle) (module M00173, partly present)
1) Acetyl-CoA => Pyruvate. Reaction R01196 or R10866. No gene is listed for this step.
2) Pyruvate => Phosphoenolpyruvate. ATP + Pyruvate + H2O <=> AMP + Phosphoenolpyruvate + Orthophosphate (R00199, EC 2.7.9.2). Catalysed by pyruvate, water dikinase: AOT82_96.
3) Phosphoenolpyruvate => Oxaloacetate. Orthophosphate + Oxaloacetate <=> H2O + Phosphoenolpyruvate + CO2 (R00345, EC 4.1.1.31). Catalysed by phosphoenolpyruvate carboxylase: AOT82_413.
4) Oxaloacetate => (S)-Malate. (S)-Malate + NAD+ <=> Oxaloacetate + NADH + H+ (R00342, EC 1.1.1.37). Catalysed by malate dehydrogenase: AOT82_2344.
5) (S)-Malate <=> Fumarate. (S)-Malate <=> Fumarate + H2O (R01082, EC 4.2.1.2). Catalysed by fumarate hydratase, class II: AOT82_1166.
6) Fumarate <=> Succinate. Quinone + Succinate <=> Hydroquinone + Fumarate (R02164, EC 1.3.5.1). Catalysed by succinate dehydrogenase flavoprotein subunit: AOT82_1686; succinate dehydrogenase iron-sulfur subunit: AOT82_1685; succinate dehydrogenase cytochrome b subunit: AOT82_1688; succinate dehydrogenase membrane anchor subunit: AOT82_1687.
7) Succinate => Succinyl-CoA. ATP + Succinate + CoA <=> ADP + Orthophosphate + Succinyl-CoA (R00405, EC 6.2.1.5). Catalysed by succinyl-CoA synthetase alpha subunit: AOT82_1679; succinyl-CoA synthetase beta subunit: AOT82_1680.
8) Succinyl-CoA => 2-Oxoglutarate. Reaction R01197. No gene is listed for this step.
9) 2-Oxoglutarate => Isocitrate. Isocitrate + NADP+ <=> 2-Oxoglutarate + CO2 + NADPH + H+ (R00267, EC 1.1.1.42). Catalysed by isocitrate dehydrogenase: AOT82_1444, AOT82_1445.
10) Isocitrate => cis-Aconitate. Isocitrate <=> cis-Aconitate + H2O (R01900, EC 4.2.1.3). Catalysed by aconitate hydratase: AOT82_1937; aconitate hydratase 2 / 2-methylisocitrate dehydratase: AOT82_867.
11) cis-Aconitate => Citrate. Citrate <=> cis-Aconitate + H2O (R01325, EC 4.2.1.3). Catalysed by aconitate hydratase: AOT82_1937; aconitate hydratase 2 / 2-methylisocitrate dehydratase: AOT82_867.
12) Citrate => (3S)-Citryl-CoA. Reaction R01322. No gene is listed for this step.
13) (3S)-Citryl-CoA => Oxaloacetate + Acetyl-CoA. Reaction R00354. No gene is listed for this step.

Further reactions
- Acetyl-CoA => Malonyl-CoA. ATP + Acetyl-CoA + HCO3- <=> ADP + Orthophosphate + Malonyl-CoA (R00742, EC 6.4.1.2). Catalysed by acetyl-CoA carboxylase, biotin carboxylase subunit: AOT82_246; acetyl-CoA carboxylase carboxyl transferase subunit alpha: AOT82_1608; acetyl-CoA carboxylase carboxyl transferase subunit beta: AOT82_1265; acetyl-CoA carboxylase biotin carboxyl carrier protein: AOT82_247.
- Acetoacetyl-CoA => Acetyl-CoA. 2 Acetyl-CoA <=> CoA + Acetoacetyl-CoA (R00238, EC 2.3.1.9). Catalysed by acetyl-CoA C-acetyltransferase: AOT82_1483, AOT82_133, AOT82_722.
- 10-Formyltetrahydrofolate => 5,10-Methenyltetrahydrofolate. 5,10-Methenyltetrahydrofolate + H2O <=> 10-Formyltetrahydrofolate + H+ (R01655, EC 3.5.4.9). Catalysed by methylenetetrahydrofolate dehydrogenase (NADP+) / methenyltetrahydrofolate cyclohydrolase: AOT82_2624.
- 5,10-Methenyltetrahydrofolate => 5,10-Methylenetetrahydrofolate. 5,10-Methylenetetrahydrofolate + NADP+ <=> 5,10-Methenyltetrahydrofolate + NADPH (R01220, EC 1.5.1.5). Catalysed by methylenetetrahydrofolate dehydrogenase (NADP+) / methenyltetrahydrofolate cyclohydrolase: AOT82_2624.
- 5,10-Methylenetetrahydrofolate => 5-Methyltetrahydrofolate. 5-Methyltetrahydrofolate + NAD+ <=> 5,10-Methylenetetrahydrofolate + NADH + H+ (R07168, EC 1.5.1.54). Catalysed by methylenetetrahydrofolate reductase (NADH): AOT82_507.
- Acetate => Acetyl-CoA. ATP + Acetate + CoA <=> AMP + Diphosphate + Acetyl-CoA (R00235, EC 6.2.1.1). Catalysed by acetyl-CoA synthetase: AOT82_1574, AOT82_762.

Modules complete in this genome
- Phosphate acetyltransferase-acetate kinase pathway, acetyl-CoA => acetate (M00579)
